The Consensus Genome-Scale Metabolic Model of Yeast (hongzhonglu/digital_cell_course), a genome-scale metabolic model of Saccharomyces cerevisiae S288C: subsystems with one or two reactions

1. 8-amino-7-oxononanoate synthase
   H+ + L-alanine + pimeloyl-CoA -> 8-amino-7-oxononanoate + carbon dioxide + coenzyme A  (cytoplasm)
   Evidence: PMID 16269718
   Note: model.S(601,77) curated (PR #222)
2. biotin-[acetyl-CoA-carboxylase] ligase, EC 6.3.4.-, 6.3.4.10, 6.3.4.11, 6.3.4.15, 6.3.4.9
   ATP + biotin + H+ -> biotinyl-5'-AMP + diphosphate  (cytoplasm)
   Genes: BPL1 [YDL141W]
   Evidence: PMID 9688262
Subsystem: Biotin metabolism

1. carnitine O-acetyltransferase, EC 2.3.1.7
   (R)-carnitine + acetyl-CoA -> coenzyme A + O-acetylcarnitine  (cytoplasm)
   Genes: YAT1 [YAR035W] or YAT2 [YER024W]
   Evidence: PMID 11329169
Subsystem: Carnitine metabolism

1. methylglyoxal synthase
   dihydroxyacetone phosphate -> methylglyoxal + phosphate  (cytoplasm)
Subsystem: Propanoate metabolism

1. superoxide:superoxide oxidoreductase, EC 1.15.1.1
   2 H+ + 2 superoxide -> hydrogen peroxide + oxygen  (mitochondrion)
   Genes: SOD2 [YHR008C]
   Note: added after new annotation (PR #142) | rxnDirection curated (PR #227)
2. superoxide:superoxide oxidoreductase, EC 1.15.1.1
   2 H+ + 2 superoxide -> hydrogen peroxide + oxygen  (cytoplasm)
   Genes: SOD1 [YJR104C]
   Note: added after new annotation (PR #142) | rxnDirection curated (PR #227)
Subsystem: Superoxide metabolism

1. 8-oxo-dGTP diphosphohydrolase, EC 3.6.1.55
   H2O + 8-oxo-dGTP -> diphosphate + H+ + 8-oxo-dGMP  (peroxisome)
   Genes: PCD1 [YLR151C]
   Note: added after new annotation (PR #142) | model.S(608,3642) curated (PR #222) | rxnDirection curated (PR #227)
Subsystem: DNA repair

1. octanoyl-[acp]:protein N6-octanoyltransferase, EC 2.3.1.181
   octanoyl-ACP + Apoprotein <-> ACP1 + Protein N6-(octanoyl)lysine  (mitochondrion)
   Genes: LIP2 [YLR239C]
   Note: added after new annotation (PR #142)
2. lipoyl-[acp]:protein N6-lipoyltransferase, EC 2.3.1.181
   Apoprotein + Lipoyl-[acp] <-> ACP1 + Protein N6-(lipoyl)lysine  (mitochondrion)
   Genes: LIP2 [YLR239C]
   Note: added after new annotation (PR #142)
Subsystem: Lipoic acid metabolism

1. D-Glucuronolactone:NAD+ oxidoreductase, EC 1.2.1.3
   2 H2O + NAD + D-Glucuronolactone -> 3 H+ + NADH + D-Glucarate  (cytoplasm)
   Genes: HFD1 [YMR110C]
   Note: added after new annotation (PR #142) | rxnDirection curated (PR #227)
2. 4-Trimethylammoniobutanal:NAD+ 1-oxidoreductase; 4-Trimethylammoniobutanal:NAD+ oxidoreductase, EC 1.2.1.3
   H2O + NAD + 4-Trimethylammoniobutanal <-> 2 H+ + NADH + 4-Trimethylammoniobutanoate  (cytoplasm)
   Genes: HFD1 [YMR110C]
   Note: added after new annotation (PR #142) | model.S(601,3658) curated (PR #222)
Subsystem: Ascorbate and aldarate metabolism

1. farnesal:NAD+ oxidoreductase, EC 1.2.1.3
   H2O + NAD + 2-trans,6-trans-Farnesal <-> 2 H+ + NADH + Farnesoic acid  (cytoplasm)
   Genes: HFD1 [YMR110C]
   Note: added after new annotation (PR #142) | model.S(601,3668) curated (PR #222)
Subsystem: Insect hormone biosynthesis

1. alkaline phosphatase, EC 3.1.3.-
   H2O + cysteamine S-phosphate -> phosphate + cysteamine  (cytoplasm)
   Note: added after the Biolog update (PR #149); rhea:37251;cysteamine S-phosphate_P Source
2. Cysteamine:oxygen oxidoreductase, EC 1.13.11.19
   oxygen + cysteamine -> H+ + hypotaurine  (cytoplasm)
   Note: added after the Biolog update (PR #149); rhea:14409;cysteamine S-phosphate_P Source
Subsystem: Taurine and hypotaurine metabolism